Palmitate Biosynthesis 2 (SMP0555038)

Organism: Halococcus morrhuae DSM 1307
Category: Metabolite Pathway / Metabolic
Propagated by homology from SMP0002058

Description:
Palmitate is synthesized by stepwise condensation of C2 units to a growing acyl chain. Each elongation cycle results in the addition of two carbons to the acyl chain, and consists of four separate reactions. The pathway starts with acetyl-CoA interacting with hydrogen carbonate through an ATP driven acetyl-CoA carboxylase resulting in a phosphate, an ADP , a hydrogen ion and a malonyl-CoA. The latter compound interacts with a holo-[acp] through a malonyl-CoA-ACP transacylase resulting in a CoA and a malonyl-[acp]. This compound interacts with hydrogen ion, acetyl-CoA through a KASIII resulting in a CoA, carbon dioxide and an acetoacetyl-[acp]. The latter compound interacts with a hydrogen ion through a NADPH driven 3-oxoacyl-[acyl-carrier-protein] reductase resulting in an NADP and a (R) 3-Hydroxybutanoyl-[acp](1). This compound is then dehydrated by a 3-hydroxyacyl-[acyl-carrier-protein] dehydratase resulting in the release of water and a crotonyl-[acp](2). The crotonyl-[acp] interacts with a hydrogen ion through a NADH enoyl-[acyl-carrier-protein] reductase(NAD) resulting in NAD and a butyryl-[acp](3). The butyryl-[acp] interacts with a hydrogen ion, a malonyl-[acp] through a KASI resulting in a holo-[acp],carbon dioxide and a 3-oxo-hexanoyl-[acp](4). The 3-oxo-hexanoyl-[acp] interacts with a hydrogen ion through a NADPH driven 3-oxoacyl-[acyl-carrier-protein] reductase resulting in an NADP and a (R) 3-Hydroxyhexanoyl-[acp](1). This compound is then dehydrated by a 3-hydroxyacyl-[acyl-carrier-protein] dehydratase resulting in the release of water and a trans hex-2-enoyl-[acp](2). The trans hex-2-enoyl-[acp] interacts with a hydrogen ion through a NADH enoyl-[acyl-carrier-protein] reductase(NAD) resulting in NAD and a hexanoyl-[acp](3). The hexanoyl-[acp] interacts with a hydrogen ion, a malonyl-[acp] through a KASI resulting in a holo-[acp],carbon dioxide and a 3-oxo-octanoyl-[acp](4). The 3-oxo-octanoyl-[acp] interacts with a hydrogen ion through a NADPH driven 3-oxoacyl-[acyl-carrier-protein] reductase resulting in an NADP and a (R) 3-Hydroxyoctanoyl-[acp](1). This compound is then dehydrated by a 3-hydroxyacyl-[acyl-carrier-protein] dehydratase resulting in the release of water and a trans oct-2-enoyl-[acp](2). The trans oct-2-enoyl-[acp] interacts with a hydrogen ion through a NADH enoyl-[acyl-carrier-protein] reductase(NAD) resulting in NAD and a octanoyl-[acp](3). The octanoyl-[acp] interacts with a hydrogen ion, a malonyl-[acp] through a KASI resulting in a holo-[acp],carbon dioxide and a 3-oxo-decanoyl-[acp](4). The 3-oxo-decanoyl-[acp] interacts with a hydrogen ion through a NADPH driven 3-oxoacyl-[acyl-carrier-protein] reductase resulting in an NADP and a (R) 3-Hydroxydecanoyl-[acp](1). This compound is then dehydrated by a 3-hydroxyacyl-[acyl-carrier-protein] dehydratase resulting in the release of water and a trans-delta2-decenoyl-[acp](2). The a trans-delta2-decenoyl-[acp] interacts with a hydrogen ion through a NADH enoyl-[acyl-carrier-protein] reductase(NAD) resulting in NAD and a decanoyl-[acp](3). The decanoyl-[acp] interacts with a malonyl-[acp] through a KASI resulting in a holo-[acp],carbon dioxide and a 3-oxo-dodecanoyl-[acp](4). The 3-oxo-dodecanoyl-[acp ]interacts with a hydrogen ion through a NADPH driven 3-oxoacyl-[acyl-carrier-protein] reductase resulting in an NADP and a (R) 3-Hydroxydodecanoyl-[acp](1). This compound is then dehydrated by a 3-hydroxyacyl-[acyl-carrier-protein] dehydratase resulting in the release of water and a trans dodec-2-enoyl-[acp](2). The trans dodec-2-enoyl-[acp] interacts with a hydrogen ion through a NADH enoyl-[acyl-carrier-protein] reductase(NAD) resulting in NAD and a dodecanoyl-[acp](3). This compound can either react with water spontaneously resulting in a hydrogen ion, a holo-[acp] and a dodecanoic acid or it interacts with a hydrogen ion, a malonyl-[acp] through a KASI resulting in a holo-[acp],carbon dioxide and a 3-oxo-myristoyl-[acp](4). The 3-oxo-myristoyl-[acp] interacts with a hydrogen ion through a NADPH driven 3-oxoacyl-[acyl-carrier-protein] reductase resulting in an NADP and a (3R) 3-Hydroxymyristoyl-[acp](1). This compound is then dehydrated by a 3-hydroxyacyl-[acyl-carrier-protein] dehydratase resulting in the release of water and a trans tetradec-2-enoyl-[acp](2). This compound interacts with a hydrogen ion, through a NADH-driven KASI resulting in a NAD and a myristoyl-[acp]. Myristoyl-[acp] with a hydrogen ion, a malonyl-[acp] through a KASI resulting in a holo-[acp],carbon dioxide and a 3-oxo-palmitoyl-[acp](4). The 3-oxo-palmitoyl-[acp] interacts with a hydrogen ion through a NADPH driven 3-oxoacyl-[acyl-carrier-protein] reductase resulting in an NADP and a (3R) 3-Hydroxypalmitoyl-[acp](1). This compound is then dehydrated by a 3-hydroxyacyl-[acyl-carrier-protein] dehydratase resulting in the release of water and a trans hexadecenoyl-[acp](2). The trans hexadecenoyl-[acp] interacts with a hydrogen ion through a NADH enoyl-[acyl-carrier-protein] reductase(NAD) resulting in NAD and a palmitoyl-[acp](3). Palmitoyl then reacts with water spontaneously resulting in a hydrogen ion, a holo-[acp] and palmitic acid. No integral membrane protein required for long chain fatty acid uptake has been identified in E. coli. The transport of long chain fatty acids across the cytoplasmic membrane is dependent on fatty acyl-CoA synthetase. An energised membrane is necessary for fatty acid transport and it has been suggested that uncharged fatty acids flip across the inner membrane by diffusion.